One subsystem of EColiCore2 (ECC2) (marco-corrao/iCH360_paper), a genome-scale metabolic model of an organism or community that the file does not name: 2 reactions.
The model file names no subsystems; reactions are grouped by the subsystem or pathway that their identifiers have in BiGG, VMH, KEGG or MetaCyc, so a group may be only a fragment of its pathway.

Boundary reactions, cytosol, leaves the system: 5#-deoxyribose; S-Adenosyl-4-methylthio-2-oxobutanoate.

Subsystem: Exchange/demand reaction